Murein Biosynthesis in an organism or community that the file does not name
Subsystem of G2R14 (sirno/niche_expansion_data), a genome-scale metabolic model of an organism or community that the file does not name. It holds 12 reactions and 9 genes.
The model file names no subsystems; reactions are grouped by the subsystem or pathway that their identifiers have in BiGG, VMH, KEGG or MetaCyc, so a group may be only a fragment of its pathway.

reaction | equation | compartment | EC | gene rule | PMID
MDDCP5pp: Murein D,D-carboxypeptidase (murein5p3p) (periplasm) | H2O + Two linked disacharide pentapeptide and tripeptide murein units (uncrosslinked, middle of chain) → D-Alanine + Two linked disacharide tetrapeptide and tripeptide murein units (uncrosslinked, middle of chain) | periplasm | 3.4.16.4 | SEED_fig_6666666_304744_peg_2590 or SEED_fig_6666666_304744_peg_277 or SEED_fig_6666666_304744_peg_2893 | -
MLDCP2Bpp: Murein L,D-carboxypeptidase (murein4p3p) (periplasm) | H2O + Two linked disacharide tetrapeptide and tripeptide murein units (uncrosslinked, middle of chain) → D-Alanine + Two linked disacharide tripeptide murein units (uncrosslinked, middle of chain) | periplasm | 3.4.17.13 | - | -
MPTG: Murein polymerizing transglycosylase | 2 Undecaprenyl-diphospho-N-acetylmuramoyl-(N-acetylglucosamine)-L-ala-D-glu-meso-2,6-diaminopimeloyl-D-ala-D-ala [cytosol] → 2 H+ [cytosol] + 2 Undecaprenyl diphosphate [cytosol] + Two linked disacharide pentapeptide murein units (uncrosslinked, middle of chain) [periplasm] | several | - | SEED_fig_6666666_304744_peg_1556 or SEED_fig_6666666_304744_peg_2816 or SEED_fig_6666666_304744_peg_3733 or SEED_fig_6666666_304744_peg_683 or (SEED_fig_6666666_304744_peg_1556 and SEED_fig_6666666_304744_peg_2816) | -
MCTP1App: Murein crosslinking transpeptidase 1A:(A2pm->D-ala) (periplasm) | Two linked disacharide pentapeptide murein units (uncrosslinked, middle of chain) → D-Alanine + Two disacharide linked murein units, pentapeptide crosslinked tetrapeptide (A2pm->D-ala) (middle of chain) | periplasm | - | SEED_fig_6666666_304744_peg_2844 | -
MDDCP1pp: Murein D,D-carboxypeptidase (murein5px4p) (periplasm) | H2O + Two disacharide linked murein units, pentapeptide crosslinked tetrapeptide (A2pm->D-ala) (middle of chain) → D-Alanine + Two disacharide linked murein units, tetrapeptide corsslinked tetrapeptide (A2pm->D-ala) (middle of chain) | periplasm | 3.4.16.4 | SEED_fig_6666666_304744_peg_2590 or SEED_fig_6666666_304744_peg_277 or SEED_fig_6666666_304744_peg_2893 | -
MCTP1Bpp: Murein crosslinking transpeptidase 1B:(A2pm->A2pm) (periplasm) | Two linked disacharide pentapeptide murein units (uncrosslinked, middle of chain) → D-Alanyl-D-alanine + Two disacharide linked murein units, pentapeptide corsslinked tripeptide (A2pm->A2pm) (middle of chain) | periplasm | - | SEED_fig_6666666_304744_peg_2844 | -
MDDCP3pp: Murein D,D-carboxypeptidase (murein5p5p) (periplasm) | H2O + Two linked disacharide pentapeptide murein units (uncrosslinked, middle of chain) → D-Alanine + Two linked disacharide pentapeptide and tetrapeptide murein units (uncrosslinked, middle of chain) | periplasm | 3.4.16.4 | SEED_fig_6666666_304744_peg_2590 or SEED_fig_6666666_304744_peg_277 or SEED_fig_6666666_304744_peg_2893 | -
MDDCP4pp: Murein D,D-carboxypeptidase (murein5p4p) (periplasm) | H2O + Two linked disacharide pentapeptide and tetrapeptide murein units (uncrosslinked, middle of chain) → D-Alanine + Two linked disacharide tetrapeptide murein units (uncrosslinked, middle of chain) | periplasm | 3.4.16.4 | SEED_fig_6666666_304744_peg_2590 or SEED_fig_6666666_304744_peg_277 or SEED_fig_6666666_304744_peg_2893 | -
MLDCP1Bpp: Murein L,D-carboxypeptidase (murein4p4p) (periplasm) | H2O + Two linked disacharide tetrapeptide murein units (uncrosslinked, middle of chain) → D-Alanine + Two linked disacharide tetrapeptide and tripeptide murein units (uncrosslinked, middle of chain) | periplasm | 3.4.17.13 | - | -
MPTG2: Murein polymerizing transglycosylase 2 (three linked units) | Undecaprenyl-diphospho-N-acetylmuramoyl-(N-acetylglucosamine)-L-ala-D-glu-meso-2,6-diaminopimeloyl-D-ala-D-ala [cytosol] + Two linked disacharide pentapeptide murein units (uncrosslinked, middle of chain) [periplasm] → H+ [cytosol] + Undecaprenyl diphosphate [cytosol] + Three linked disacharide pentapeptide murein units (uncrosslinked, middle of chain) [periplasm] | several | - | SEED_fig_6666666_304744_peg_1556 or SEED_fig_6666666_304744_peg_2816 or SEED_fig_6666666_304744_peg_834 or (SEED_fig_6666666_304744_peg_1556 and SEED_fig_6666666_304744_peg_2816) | -
MCTP2App: Murein crosslinking transpeptidase 1A:(A2pm->D-ala) (periplasm) | Three linked disacharide pentapeptide murein units (uncrosslinked, middle of chain) → 2 D-Alanine + Three disacharide linked murein units (pentapeptide crosslinked tetrapeptide (A2pm->D-ala) tetrapeptide corsslinked tetrapeptide (A2pm->D-ala)) (middle of chain) | periplasm | - | SEED_fig_6666666_304744_peg_2844 | -
MDDCP2pp: Murein D,D-carboxypeptidase (murein5px4px4p) (periplasm) | H2O + Three disacharide linked murein units (pentapeptide crosslinked tetrapeptide (A2pm->D-ala) tetrapeptide corsslinked tetrapeptide (A2pm->D-ala)) (middle of chain) → D-Alanine + Three disacharide linked murein units (tetrapeptide crosslinked tetrapeptide (A2pm->D-ala) & tetrapeptide corsslinked tetrapeptide (A2pm->D-ala)) (middle of chain) | periplasm | 3.4.16.4 | SEED_fig_6666666_304744_peg_2590 or SEED_fig_6666666_304744_peg_277 or SEED_fig_6666666_304744_peg_2893 | -

Genes: SEED_fig_6666666_304744_peg_2844, SEED_fig_6666666_304744_peg_2590, SEED_fig_6666666_304744_peg_277, SEED_fig_6666666_304744_peg_2893, SEED_fig_6666666_304744_peg_1556, SEED_fig_6666666_304744_peg_2816, SEED_fig_6666666_304744_peg_3733, SEED_fig_6666666_304744_peg_683, SEED_fig_6666666_304744_peg_834